Valine, leucine and isoleucine biosynthesis in Haemophilus influenzae CGSHiCZ412602
Subsystem of 1295140.4 (emmamglass/Bacterial_Pathogens_GENRE_Database), a genome-scale metabolic model of Haemophilus influenzae CGSHiCZ412602. It holds 17 reactions and 11 genes.
The model file names no subsystems; reactions are grouped by the subsystem or pathway that their identifiers have in BiGG, VMH, KEGG or MetaCyc, so a group may be only a fragment of its pathway.
Gene identifiers with a prefix, such as hit:NTHI0894, appear to be sequence matches in KEGG and can belong to other species.

- 2 Pyruvate + H+ → CO2 + (2S)-2-hydroxy-2-methyl-3-oxobutanoate in the cytosol. (S)-2-acetolactate pyruvate-lyase (carboxylating) (EC 2.2.1.6, 4.1.3.18), encoded by hit:NTHI0894 or hia:H733_1173 or hik:HifGL_001254.
- NADPH + H+ + (2S)-2-hydroxy-2-methyl-3-oxobutanoate ⇌ (2R)-2,3-dihydroxy-3-methylbutanoate + NADP in the cytosol. (R)-2,3-Dihydroxy-3-methylbutanoate:NADP+ oxidoreductase (isomerizing) (EC 1.1.1.86), encoded by hin:HI0682.
- (2R)-2,3-dihydroxy-3-methylbutanoate → H2O + 3-Methyl-2-oxobutanoate in the cytosol. (R)-2,3-Dihydroxy-3-methylbutanoate hydro-lyase (EC 4.2.1.9), encoded by hia:H733_1716.
- 3-Methyl-2-oxobutanoate + H2O + Acetyl-CoA → CoA + H+ + 2-Isopropylmalate in the cytosol. 2-Isopropylmalate Synthase (EC 2.3.3.13, 4.1.3.12), encoded by hia:H733_1452.
- 2-Isopropylmalate ⇌ 2-Isopropylmaleate + H2O in the cytosol. Isopropylmalate Isomerase (EC 4.2.1.33), encoded by hia:H733_1450 or hia:H733_1449.
- 3-Isopropylmalate ⇌ H2O + 2-Isopropylmaleate in the cytosol. Isopropylmalate Isomerase (EC 4.2.1.33), encoded by hia:H733_1450 or hia:H733_1449.
- L-Valine + Pyruvate ⇌ L-Alanine + 3-Methyl-2-oxobutanoate in the cytosol. Valine--Pyruvate Aminotransferase (EC 2.6.1.66), encoded by lhk:LHK_02491 or hiu:HIB_04030.
- (2S)-2-hydroxy-2-methyl-3-oxobutanoate ⇌ 2-Oxo-3-hydroxyisovalerate in the cytosol. (S)-2-Acetolactate methylmutase (EC 1.1.1.86, 5.4.99.3), encoded by hin:HI0682.
- NADP + 2,3-Dihydroxy-isovalerate ⇌ NADPH + H+ + 2-Oxo-3-hydroxyisovalerate in the cytosol. (R)-2,3-Dihydroxy-3-methylbutanoate:NADP+ oxidoreductase (EC 1.1.1.86), encoded by hin:HI0682.
- D-Citramalate ⇌ H2O + Citraconate in the cytosol. (R)-2-Methylmalate Hydro-Lyase (EC 4.2.1.35), encoded by hia:H733_1450 or hia:H733_1449.
- Citraconate + H2O ⇌ D-erythro-3-Methylmalate in the cytosol. 2-methylmaleate hydratase, encoded by hia:H733_1450 or hia:H733_1449.
- NAD + D-erythro-3-Methylmalate → NADH + CO2 + 2-Oxobutyrate in the cytosol. (2R,3S)-3-methylmalate:NAD+ oxidoreductase (EC 1.1.1.85), encoded by hia:H733_1451.
- Pyruvate + H+ + 2-Oxobutyrate ⇌ CO2 + 2-Aceto-2-hydroxybutanoate in the cytosol. Acetolactate Synthase (EC 2.2.1.6), encoded by hit:NTHI0894 or hia:H733_1173 or hik:HifGL_001254.
- 2-Aceto-2-hydroxybutanoate ⇌ (R)-3-Hydroxy-3-methyl-2-oxopentanoate in the cytosol. (S)-2-Aceto-2-hydroxybutanoate:NADP+ oxidoreductase (isomerizing) (EC 1.1.1.86, 5.4.99.3), encoded by hin:HI0682.
- 2,3-Dihydroxy-3-methylvalerate + NADP ⇌ NADPH + H+ + (R)-3-Hydroxy-3-methyl-2-oxopentanoate in the cytosol. (R)-2,3-Dihydroxy-3-methylpentanoate:NADP+ oxidoreductase (EC 1.1.1.86), encoded by hin:HI0682.
- NAD + 3-Isopropylmalate ⇌ 2-isopropyl-3-oxosuccinate + NADH + H+ in the cytosol. (2R,3S)-3-isopropylmalate:NAD+ oxidoreductase (EC 1.1.1.85), encoded by hia:H733_1451.
- 2,3-Dihydroxy-3-methylvalerate → H2O + 3MOP in the cytosol. Dihydroxy-Acid Dehydratase (EC 4.2.1.9), encoded by hia:H733_1716.

Genes: hit:NTHI0894, hia:H733_1173, hik:HifGL_001254, hia:H733_1450, hia:H733_1449, hia:H733_1452, lhk:LHK_02491, hiu:HIB_04030, hia:H733_1451, hin:HI0682, hia:H733_1716